Lysine degradation in an organism or community that the file does not name
Subsystem of S11_minglc_871_04-11-2021 (andreas-wagner-uzh/community-assembly-2022), a genome-scale metabolic model of an organism or community that the file does not name. It holds 5 reactions.
The model file names no subsystems; reactions are grouped by the subsystem or pathway that their identifiers have in BiGG, VMH, KEGG or MetaCyc, so a group may be only a fragment of its pathway.

1. L-Lysine:oxygen oxidoreductase(deaminating) (R00447)
   H2O + O2 + L-Lysine => NH3 + H2O2 + 2-Oxo-6-aminocaproate  (cytosol)

2. 6-Amino-2-oxohexanoate cyclation (R04175)
   2-Oxo-6-aminocaproate <=> H2O + delta1-Piperideine-2-carboxylate  (cytosol)

3. Acetyl-phosphate:L-lysine N6-acetyltransferase (R01620)
   L-Lysine + actp => Phosphate + N6-Acetyl-L-lysine  (cytosol)

4. 2,5-Diaminohexanoate:NAD+ oxidoreductase (deaminating) (R04687)
   H2O + NAD + 2,5-Diaminohexanoate <=> NADH + NH3 + H+ + 2-Amino-5-oxohexanoate  (cytosol)

5. N6-(L-1,3-Dicarboxypropyl)-L-lysine:NAD+ oxidoreductase (R02313)
   H2O + NAD + Saccharopine <=> NADH + L-Glutamate + H+ + Allysine  (cytosol)